tetrapyrrole biosynthesis II (from glycine) in an organism or community that the file does not name
Subsystem of GCA_001729785.1 (dienerlab/2026_strain_course), a genome-scale metabolic model of an organism or community that the file does not name. It holds 3 reactions and 3 genes.

reaction | equation | compartment | EC | gene rule | PMID
rxn00029_c0: 5-aminolevulinate hydro-lyase (adding 5-aminolevulinate and cyclizing; porphobilinogen-forming) | 2 5-Aminolevulinate → 2 H2O + H+ + Porphobilinogen | cytosol | 4.2.1.24 | CP017183_1_888 | -
rxn00060_c0: porphobilinogen:(4-[2-carboxyethyl]-3-[carboxymethyl]pyrrol-2-yl)methyltransferase (hydrolysing) | H2O + 4 Porphobilinogen → 4 NH3 + Hydroxymethylbilane | cytosol | 2.5.1.61 | CP017183_1_177 | -
rxn02264_c0: Hydroxymethylbilane hydro-lyase(cyclizing) | Hydroxymethylbilane ⇌ H2O + UroporphyrinogenIII | cytosol | 4.2.1.75 | CP017183_1_176 | -

Genes: CP017183_1_888, CP017183_1_177, CP017183_1_176